A KEGG organism pathway
Organism: Shewanella inventionis (Prokaryotes > Bacteria > other Gammaproteobacteria > Shewanella) (part 2 of 2)
The steps and any description are KEGG's general ones. This genome's genes are matched to them by orthology.

Further reactions:
- Pyruvate <=> Acetyl-CoA. Pyruvate + CoA + NAD+ <=> Acetyl-CoA + CO2 + NADH + H+ (R00209, EC 1.2.1.104). Catalysed by pyruvate dehydrogenase E1 component: aceE (K8B83_04060); dihydrolipoyl dehydrogenase: lpdA (K8B83_04070); pyruvate dehydrogenase E2 component (dihydrolipoyllysine-residue acetyltransferase): aceF (K8B83_04065).
- Pyruvate <=> Acetyl-CoA. Acetyl-CoA + Formate <=> CoA + Pyruvate (R00212, EC 2.3.1.54). Catalysed by formate C-acetyltransferase: pflB (K8B83_10480).
- Succinate semialdehyde <=> Succinate. Succinate semialdehyde + NAD+ + H2O <=> Succinate + NADH + H+ (R00713, EC 1.2.1.16). Catalysed by succinate-semialdehyde dehydrogenase / glutarate-semialdehyde dehydrogenase: gabD.
- Succinate semialdehyde <=> Succinate. Succinate semialdehyde + NADP+ + H2O <=> Succinate + NADPH + H+ (R00714, EC 1.2.1.16, 1.2.1.79). Catalysed by succinate-semialdehyde dehydrogenase / glutarate-semialdehyde dehydrogenase: gabD.
- L-Glutamate <=> L-Glutamine. 2 L-Glutamate + NADP+ <=> L-Glutamine + 2-Oxoglutarate + NADPH + H+ (R00114, EC 1.4.1.13). Catalysed by glutamate synthase (NADPH) large chain: gltB; glutamate synthase (NADPH) small chain: K8B83_18290.
- L-Glutamate <=> 2-Oxoglutarate. L-Glutamate + NAD+ + H2O <=> 2-Oxoglutarate + Ammonia + NADH + H+ (R00243, EC 1.4.1.2). Catalysed by glutamate dehydrogenase: K8B83_13765.
- 2-Oxoglutarate <=> Succinyl-CoA. 2-Oxoglutarate + CoA + NAD+ <=> Succinyl-CoA + CO2 + NADH + H+ (R08549, EC 1.2.1.105). Catalysed by 2-oxoglutarate dehydrogenase E1 component: sucA (K8B83_11280); dihydrolipoyl dehydrogenase: lpdA; 2-oxoglutarate dehydrogenase E2 component (dihydrolipoamide succinyltransferase): odhB (K8B83_11285).
- 4-Aminobutanoate <=> Succinate semialdehyde. 4-Aminobutanoate + 2-Oxoglutarate <=> Succinate semialdehyde + L-Glutamate (R01648, EC 2.6.1.19). Catalysed by 4-aminobutyrate aminotransferase / (S)-3-amino-2-methylpropionate transaminase / 5-aminovalerate transaminase: gabT.
- L-Glutamate <=> L-Glutamyl-tRNA(Glu). tRNA(Glu) + L-Glutamate + ATP <=> L-Glutamyl-tRNA(Glu) + Diphosphate + AMP (R05578, EC 6.1.1.17). Catalysed by glutamyl-tRNA synthetase: gltX (K8B83_16820).
- L-Glutamyl-tRNA(Glu) <=> (S)-4-Amino-5-oxopentanoate. L-Glutamyl-tRNA(Glu) + NADPH + H+ <=> (S)-4-Amino-5-oxopentanoate + tRNA(Glu) + NADP+ (R04109, EC 1.2.1.70). Catalysed by glutamyl-tRNA reductase: hemA (K8B83_19275).
- (S)-4-Amino-5-oxopentanoate <=> 5-Aminolevulinate. 5-Aminolevulinate <=> (S)-4-Amino-5-oxopentanoate (R02272, EC 5.4.3.8). Catalysed by glutamate-1-semialdehyde 2,1-aminomutase: hemL (K8B83_18420).
- 5-Aminolevulinate <=> Porphobilinogen. 2 5-Aminolevulinate <=> Porphobilinogen + 2 H2O (R00036, EC 4.2.1.24). Catalysed by porphobilinogen synthase: hemB (K8B83_20925).
- Porphobilinogen <=> Hydroxymethylbilane. 4 Porphobilinogen + H2O <=> Hydroxymethylbilane + 4 Ammonia (R00084, EC 2.5.1.61). Catalysed by hydroxymethylbilane synthase: hemC (K8B83_21075).
- Hydroxymethylbilane <=> Uroporphyrinogen III. Hydroxymethylbilane <=> Uroporphyrinogen III + H2O (R03165, EC 4.2.1.75). Catalysed by uroporphyrinogen-III synthase: K8B83_21080.
- Uroporphyrinogen III <=> Precorrin 2. 2 S-Adenosyl-L-methionine + Uroporphyrinogen III <=> 2 S-Adenosyl-L-homocysteine + Precorrin 2 (R03194, EC 2.1.1.107). Catalysed by uroporphyrin-III C-methyltransferase: cobA (K8B83_15275), cobA (K8B83_19885); uroporphyrin-III C-methyltransferase: K8B83_21085.
- Isocitrate <=> Glyoxylate. Isocitrate <=> Succinate + Glyoxylate (R00479, EC 4.1.3.1). Catalysed by isocitrate/methylisocitrate lyase: K8B83_06225, aceA.
- Isocitrate <=> 2-Oxoglutarate. Isocitrate + NAD+ <=> 2-Oxoglutarate + CO2 + NADH + H+ (R00709, EC 1.1.1.41). Catalysed by isocitrate dehydrogenase (NAD+): K8B83_17150.
- 3-Phospho-D-glycerate <=> 3-Phosphonooxypyruvate. 3-Phospho-D-glycerate + NAD+ <=> 3-Phosphonooxypyruvate + NADH + H+ (R01513, EC 1.1.1.95). Catalysed by D-3-phosphoglycerate dehydrogenase / 2-oxoglutarate reductase: serA (K8B83_20425).
- D-Fructose 6-phosphate <=> D-Erythrose 4-phosphate. D-Fructose 6-phosphate + Orthophosphate <=> Acetyl phosphate + D-Erythrose 4-phosphate + H2O (R00761, EC 4.1.2.22). Catalysed by xylulose-5-phosphate/fructose-6-phosphate phosphoketolase: K8B83_18015.
- D-Ribose 5-phosphate <=> 5-Phospho-alpha-D-ribose 1-diphosphate. ATP + D-Ribose 5-phosphate <=> AMP + 5-Phospho-alpha-D-ribose 1-diphosphate (R01049, EC 2.7.6.1). Catalysed by ribose-phosphate pyrophosphokinase: K8B83_19290.
- Glutaconyl-1-CoA <=> Crotonoyl-CoA. Glutaconyl-1-CoA <=> Crotonoyl-CoA + CO2 (R03028, EC 1.3.8.6, 7.2.4.5). Catalysed by carboxybiotin decarboxylase: K8B83_08455.
- L-Serine <=> O-Acetyl-L-serine. L-Serine + Acetyl-CoA <=> O-Acetyl-L-serine + CoA (R00586, EC 2.3.1.30). Catalysed by serine O-acetyltransferase: cysE (K8B83_10750).
- Hydrogen sulfide + O-Acetyl-L-serine <=> Acetate + L-Cysteine. O-Acetyl-L-serine + Hydrogen sulfide <=> L-Cysteine + Acetate (R00897, EC 2.5.1.47). Catalysed by cysteine synthase: cysK (K8B83_10535).
- L-Serine <=> 5,10-Methylenetetrahydromethanopterin. L-Serine + 5,6,7,8-Tetrahydromethanopterin <=> 5,10-Methylenetetrahydromethanopterin + Glycine + H2O (R09099, EC 2.1.2.1). Catalysed by glycine hydroxymethyltransferase: K8B83_08255.
- 2-Phospho-D-glycerate <=> 3-Phospho-D-glycerate (R01518, EC 5.4.2.12). Catalysed by 2,3-bisphosphoglycerate-independent phosphoglycerate mutase: gpmM (K8B83_01715).
- alpha-D-Glucose 6-phosphate <=> beta-D-Fructose 6-phosphate (R02740, EC 5.3.1.9). Catalysed by glucose-6-phosphate isomerase: pgi.
- Homogentisate <=> 4-Maleylacetoacetate. Homogentisate + Oxygen <=> 4-Maleylacetoacetate (R02519, EC 1.13.11.5). Catalysed by homogentisate 1,2-dioxygenase: K8B83_11365.
- 4-Maleylacetoacetate <=> 4-Fumarylacetoacetate (R03181, EC 5.2.1.2). Catalysed by maleylacetoacetate isomerase: maiA (K8B83_09825).
- 4-Hydroxybenzoate <=> Phenol. 4-Hydroxybenzoate <=> Phenol + CO2 (R01238, EC 4.1.1.61). Catalysed by flavin prenyltransferase: K8B83_20185.
- Formate <=> CO2. Formate + NAD+ <=> H+ + CO2 + NADH (R00519, EC 1.17.1.9). Catalysed by formate dehydrogenase major subunit: K8B83_02480; formate dehydrogenase iron-sulfur subunit: fdh3B (K8B83_02485); formate dehydrogenase subunit gamma: K8B83_02490.
- S-(Hydroxymethyl)glutathione <=> S-Formylglutathione. S-(Hydroxymethyl)glutathione + NAD+ <=> S-Formylglutathione + NADH + H+ (R06983, EC 1.1.1.284). Catalysed by S-(hydroxymethyl)glutathione dehydrogenase / alcohol dehydrogenase: K8B83_02145.
- S-Formylglutathione <=> Formate. S-Formylglutathione + H2O <=> Formate + Glutathione (R00527, EC 3.1.2.12). Catalysed by S-formylglutathione hydrolase: fghA (K8B83_02140).
- L-Aspartate 4-semialdehyde <=> (2S,4S)-4-Hydroxy-2,3,4,5-tetrahydrodipicolinate. L-Aspartate 4-semialdehyde + Pyruvate <=> (2S,4S)-4-Hydroxy-2,3,4,5-tetrahydrodipicolinate + H2O (R10147, EC 4.3.3.7). Catalysed by 4-hydroxy-tetrahydrodipicolinate synthase: dapA (K8B83_11780).
- 3-Hydroxypimeloyl-CoA <=> 3-Oxopimeloyl-CoA. 3-Hydroxypimeloyl-CoA + NAD+ <=> 3-Oxopimeloyl-CoA + NADH + H+ (R05305, EC 1.1.1.35). Catalysed by 3-hydroxyacyl-CoA dehydrogenase / enoyl-CoA hydratase / 3-hydroxybutyryl-CoA epimerase: fadJ; 3-hydroxyacyl-CoA dehydrogenase / enoyl-CoA hydratase / 3-hydroxybutyryl-CoA epimerase / enoyl-CoA isomerase: fadB.
- 3-Oxopimeloyl-CoA <=> Glutaryl-CoA. 3-Oxopimeloyl-CoA + CoA <=> Glutaryl-CoA + Acetyl-CoA (R05586, EC 2.3.1.16). Catalysed by acetyl-CoA acyltransferase: K8B83_12560, fadA, fadI.
- Ammonia <=> L-Glutamine. ATP + L-Glutamate + Ammonia <=> ADP + Orthophosphate + L-Glutamine (R00253, EC 6.3.1.2). Catalysed by glutamine synthetase: glnA (K8B83_00310), K8B83_18560.
- Acrylic acid <=> Acrylamide. Acrylic acid + Ammonia <=> Acrylamide + H2O (R05551, EC 3.5.1.4). Catalysed by amidase: K8B83_18615.
- Acrylic acid <=> Propanoate (R13556, EC 1.3.-.-). Catalysed by acrylate reductase flavoprotein subunit: K8B83_01165; acrylate reductase cytochrome subunit: K8B83_01160.
- 3'-Phosphoadenylyl sulfate <=> Adenylyl sulfate. 3'-Phosphoadenylyl sulfate + H2O <=> Adenylyl sulfate + Orthophosphate (R00508, EC 3.1.3.7). Catalysed by 3'(2'), 5'-bisphosphate nucleotidase: cysQ (K8B83_02745), cysQ (K8B83_09765).
- O-Succinyl-L-homoserine + Hydrogen sulfide <=> L-Homocysteine + Succinate (R01288, EC 2.5.1.48). Catalysed by cystathionine gamma-synthase: metB (K8B83_05050).
- Hydrogen sulfide <=> Polysulfide. n Hydrogen sulfide + n Quinone <=> Polysulfide + n Hydroquinone (R10152, EC 1.8.5.4). Catalysed by sulfide:quinone oxidoreductase: K8B83_13225.
- Thiosulfate <=> Sulfite. Thiosulfate + Cyanide ion <=> Sulfite + Thiocyanate (R01931, EC 2.8.1.1). Catalysed by thiosulfate/3-mercaptopyruvate sulfurtransferase: K8B83_18625; thiosulfate sulfurtransferase: glpE (K8B83_01360); thiosulfate sulfurtransferase: K8B83_16660.
- D-Glucose 1-phosphate <=> UDP-glucose. UTP + D-Glucose 1-phosphate <=> Diphosphate + UDP-glucose (R00289, EC 2.7.7.9). Catalysed by UTP--glucose-1-phosphate uridylyltransferase: galU (K8B83_10140), galU (K8B83_17660).
- UDP-glucose <=> UDP-glucuronate. UDP-glucose + H2O + 2 NAD+ <=> UDP-glucuronate + 2 NADH + 2 H+ (R00286, EC 1.1.1.22). Catalysed by UDPglucose 6-dehydrogenase: K8B83_10070.
- O-Phospho-L-serine <=> L-Serine. O-Phospho-L-serine + H2O <=> L-Serine + Orthophosphate (R00582, EC 3.1.3.3). Catalysed by phosphoserine phosphatase: serB (K8B83_08140).
- (R)-Lactate <=> Pyruvate. (R)-Lactate + NAD+ <=> Pyruvate + NADH + H+ (R00704, EC 1.1.1.28). Catalysed by D-lactate dehydrogenase: K8B83_20665.
- Ethanol <=> Acetaldehyde. Ethanol + NAD+ <=> Acetaldehyde + NADH + H+ (R00754, EC 1.1.1.1). Catalysed by S-(hydroxymethyl)glutathione dehydrogenase / alcohol dehydrogenase: K8B83_02145; acetaldehyde dehydrogenase / alcohol dehydrogenase: adhE; alcohol dehydrogenase: yiaY (K8B83_17245).
- D-Fructose 1-phosphate <=> Glycerone phosphate. D-Fructose 1-phosphate <=> Glycerone phosphate + D-Glyceraldehyde (R02568, EC 4.1.2.13). Catalysed by fructose-bisphosphate aldolase, class II: fba.
- alpha-D-Glucose <=> beta-D-Glucose (R01602, EC 5.1.3.3). Catalysed by aldose 1-epimerase: K8B83_04495.
- D-Glucose 1-phosphate <=> alpha-D-Glucose 6-phosphate (R00959, EC 5.4.2.2). Catalysed by phosphoglucomutase: pgm (K8B83_12040).
- Butanal <=> Butanoyl-CoA. Butanal + CoA + NAD+ <=> Butanoyl-CoA + NADH + H+ (R01172, EC 1.2.1.10). Catalysed by acetaldehyde dehydrogenase / alcohol dehydrogenase: adhE.
- Butanoyl-CoA <=> Crotonoyl-CoA. Butanoyl-CoA + NAD+ <=> Crotonoyl-CoA + NADH + H+ (R01171, EC 1.3.1.44). Catalysed by enoyl-[acyl-carrier protein] reductase / trans-2-enoyl-CoA reductase (NAD+): K8B83_16000.
- Pyridoxamine <=> Pyridoxal. Pyridoxamine + H2O + Oxygen <=> Pyridoxal + Ammonia + Hydrogen peroxide (R01710, EC 1.4.3.5). Catalysed by pyridoxamine 5'-phosphate oxidase: pdxH (K8B83_14570).
- Pyridoxine <=> Pyridoxal. Pyridoxine + Oxygen <=> Pyridoxal + Hydrogen peroxide (R01711, EC 1.4.3.5). Catalysed by pyridoxamine 5'-phosphate oxidase: pdxH.
- L-Homoserine <=> O-Phospho-L-homoserine. ATP + L-Homoserine <=> ADP + O-Phospho-L-homoserine (R01771, EC 2.7.1.39). Catalysed by homoserine kinase: thrB (K8B83_18050).
- O-Phospho-L-homoserine <=> L-Threonine. O-Phospho-L-homoserine + H2O <=> L-Threonine + Orthophosphate (R01466, EC 4.2.3.1). Catalysed by threonine synthase: thrC (K8B83_18045).
- L-Threonine <=> Glycine. L-Threonine <=> Glycine + Acetaldehyde (R00751, EC 4.1.2.48). Catalysed by threonine aldolase: ltaE (K8B83_17260).
- L-Homoserine <=> L-Aspartate 4-semialdehyde. L-Homoserine + NAD+ <=> L-Aspartate 4-semialdehyde + NADH + H+ (R01773, EC 1.1.1.3). Catalysed by bifunctional aspartokinase / homoserine dehydrogenase 1: thrA; bifunctional aspartokinase / homoserine dehydrogenase 2: K8B83_05055.
- L-Homoserine <=> L-Aspartate 4-semialdehyde. L-Homoserine + NADP+ <=> L-Aspartate 4-semialdehyde + NADPH + H+ (R01775, EC 1.1.1.3). Catalysed by bifunctional aspartokinase / homoserine dehydrogenase 1: thrA; bifunctional aspartokinase / homoserine dehydrogenase 2: K8B83_05055.
- L-Homoserine <=> O-Succinyl-L-homoserine. Succinyl-CoA + L-Homoserine <=> CoA + O-Succinyl-L-homoserine (R01777, EC 2.3.1.46). Catalysed by homoserine O-succinyltransferase/O-acetyltransferase: metA (K8B83_09840).
- N-Succinyl-LL-2,6-diaminoheptanedioate <=> LL-2,6-Diaminoheptanedioate. N-Succinyl-LL-2,6-diaminoheptanedioate + H2O <=> Succinate + LL-2,6-Diaminoheptanedioate (R02734, EC 3.5.1.18). Catalysed by succinyl-diaminopimelate desuccinylase: dapE (K8B83_14270).
- LL-2,6-Diaminoheptanedioate <=> meso-2,6-Diaminoheptanedioate (R02735, EC 5.1.1.7). Catalysed by diaminopimelate epimerase: dapF (K8B83_21050).
- meso-2,6-Diaminoheptanedioate <=> L-Lysine. meso-2,6-Diaminoheptanedioate <=> L-Lysine + CO2 (R00451, EC 4.1.1.20). Catalysed by diaminopimelate decarboxylase: lysA (K8B83_21055).
- 3-Hydroxy-3-(4-methylpent-3-en-1-yl)glutaryl-CoA <=> 7-Methyl-3-oxo-6-octenoyl-CoA. 3-Hydroxy-3-(4-methylpent-3-en-1-yl)glutaryl-CoA <=> 7-Methyl-3-oxo-6-octenoyl-CoA + Acetate (R08090, EC 4.1.3.4). Catalysed by hydroxymethylglutaryl-CoA lyase: K8B83_16955.
- 7-Methyl-3-oxo-6-octenoyl-CoA <=> 5-Methylhex-4-enoyl-CoA + Acetyl-CoA. 7-Methyl-3-oxo-6-octenoyl-CoA + CoA <=> 5-Methylhex-4-enoyl-CoA + Acetyl-CoA (R08091, EC 2.3.1.16). Catalysed by acetyl-CoA acyltransferase: K8B83_12560, fadA, fadI.
- (2E)-5-Methylhexa-2,4-dienoyl-CoA <=> 3-Hydroxy-5-methylhex-4-enoyl-CoA. (2E)-5-Methylhexa-2,4-dienoyl-CoA + H2O <=> 3-Hydroxy-5-methylhex-4-enoyl-CoA (R08093, EC 4.2.1.17). Catalysed by 3-hydroxyacyl-CoA dehydrogenase / enoyl-CoA hydratase / 3-hydroxybutyryl-CoA epimerase: fadJ; 3-hydroxyacyl-CoA dehydrogenase / enoyl-CoA hydratase / 3-hydroxybutyryl-CoA epimerase / enoyl-CoA isomerase: fadB.
- 3-Hydroxy-5-methylhex-4-enoyl-CoA <=> 5-Methyl-3-oxo-4-hexenoyl-CoA. 3-Hydroxy-5-methylhex-4-enoyl-CoA + NAD+ <=> 5-Methyl-3-oxo-4-hexenoyl-CoA + NADH + H+ (R08094, EC 1.1.1.35). Catalysed by 3-hydroxyacyl-CoA dehydrogenase / enoyl-CoA hydratase / 3-hydroxybutyryl-CoA epimerase: fadJ; 3-hydroxyacyl-CoA dehydrogenase / enoyl-CoA hydratase / 3-hydroxybutyryl-CoA epimerase / enoyl-CoA isomerase: fadB.
- 5-Methyl-3-oxo-4-hexenoyl-CoA <=> 3-Methylcrotonyl-CoA. 5-Methyl-3-oxo-4-hexenoyl-CoA + CoA <=> 3-Methylcrotonyl-CoA + Acetyl-CoA (R08095, EC 2.3.1.16). Catalysed by acetyl-CoA acyltransferase: K8B83_12560, fadA, fadI.
- O-Phospho-L-serine <=> 3-Phosphonooxypyruvate. O-Phospho-L-serine + 2-Oxoglutarate <=> 3-Phosphonooxypyruvate + L-Glutamate (R04173, EC 2.6.1.52). Catalysed by phosphoserine aminotransferase: serC (K8B83_12235).
- 2,3,4,5-Tetrahydrodipicolinate <=> (2S,4S)-4-Hydroxy-2,3,4,5-tetrahydrodipicolinate. 2,3,4,5-Tetrahydrodipicolinate + NAD+ + H2O <=> (2S,4S)-4-Hydroxy-2,3,4,5-tetrahydrodipicolinate + NADH + H+ (R04198, EC 1.17.1.8). Catalysed by 4-hydroxy-tetrahydrodipicolinate reductase: dapB (K8B83_07495).
- 2,3,4,5-Tetrahydrodipicolinate <=> (2S,4S)-4-Hydroxy-2,3,4,5-tetrahydrodipicolinate. 2,3,4,5-Tetrahydrodipicolinate + NADP+ + H2O <=> (2S,4S)-4-Hydroxy-2,3,4,5-tetrahydrodipicolinate + NADPH + H+ (R04199, EC 1.17.1.8). Catalysed by 4-hydroxy-tetrahydrodipicolinate reductase: dapB.
- Protoanemonin <=> cis-Acetylacrylate. Protoanemonin + H2O <=> cis-Acetylacrylate (R05510, EC 3.1.1.45). Catalysed by carboxymethylenebutenolidase: K8B83_20660.
- 2,3,4,5-Tetrahydrodipicolinate <=> N-Succinyl-2-L-amino-6-oxoheptanedioate. Succinyl-CoA + 2,3,4,5-Tetrahydrodipicolinate + H2O <=> CoA + N-Succinyl-2-L-amino-6-oxoheptanedioate (R04365, EC 2.3.1.117). Catalysed by 2,3,4,5-tetrahydropyridine-2,6-dicarboxylate N-succinyltransferase: dapD (K8B83_09530).
- N-Succinyl-LL-2,6-diaminoheptanedioate <=> N-Succinyl-2-L-amino-6-oxoheptanedioate. N-Succinyl-LL-2,6-diaminoheptanedioate + 2-Oxoglutarate <=> N-Succinyl-2-L-amino-6-oxoheptanedioate + L-Glutamate (R04475, EC 2.6.1.17). Catalysed by acetylornithine/N-succinyldiaminopimelate aminotransferase: K8B83_05785.
- cis-4-Carboxymethylenebut-2-en-4-olide <=> 2-Maleylacetate. cis-4-Carboxymethylenebut-2-en-4-olide + H2O <=> 2-Maleylacetate (R03893, EC 3.1.1.45). Catalysed by carboxymethylenebutenolidase: K8B83_20660.
- Chloroacetic acid <=> Glycolate. Chloroacetic acid + H2O <=> Glycolate + Hydrochloric acid (R05287, EC 3.8.1.2). Catalysed by 2-haloacid dehalogenase: K8B83_01440, K8B83_13280.
- trans-3-Chloro-2-propene-1-ol <=> trans-3-Chloroallyl aldehyde. trans-3-Chloro-2-propene-1-ol + NAD+ <=> trans-3-Chloroallyl aldehyde + NADH + H+ (R05233, EC 1.1.1.1). Catalysed by S-(hydroxymethyl)glutathione dehydrogenase / alcohol dehydrogenase: K8B83_02145; acetaldehyde dehydrogenase / alcohol dehydrogenase: adhE; alcohol dehydrogenase: yiaY.
- cis-3-Chloro-2-propene-1-ol <=> cis-3-Chloroallyl aldehyde. cis-3-Chloro-2-propene-1-ol + NAD+ <=> cis-3-Chloroallyl aldehyde + NADH + H+ (R05234, EC 1.1.1.1). Catalysed by S-(hydroxymethyl)glutathione dehydrogenase / alcohol dehydrogenase: K8B83_02145; acetaldehyde dehydrogenase / alcohol dehydrogenase: adhE; alcohol dehydrogenase: yiaY.
- Benzoylacetyl-CoA <=> Benzoyl-CoA. Benzoylacetyl-CoA + CoA <=> Benzoyl-CoA + Acetyl-CoA (R05506, EC 2.3.1.16). Catalysed by acetyl-CoA acyltransferase: K8B83_12560, fadA, fadI.
- cis-2-Chloro-4-carboxymethylenebut-2-en-1,4-olide <=> 2-Chloromaleylacetate. cis-2-Chloro-4-carboxymethylenebut-2-en-1,4-olide + H2O <=> 2-Chloromaleylacetate (R05511, EC 3.1.1.45). Catalysed by carboxymethylenebutenolidase: K8B83_20660.
- trans-4-Carboxymethylenebut-2-en-4-olide <=> 2-Maleylacetate. trans-4-Carboxymethylenebut-2-en-4-olide + H2O <=> 2-Maleylacetate (R06838, EC 3.1.1.45). Catalysed by carboxymethylenebutenolidase: K8B83_20660.
- 2,5-Dichloro-carboxymethylenebut-2-en-4-olide <=> 2,5-Dichloro-4-oxohex-2-enedioate. 2,5-Dichloro-carboxymethylenebut-2-en-4-olide + H2O <=> 2,5-Dichloro-4-oxohex-2-enedioate (R06835, EC 3.1.1.45). Catalysed by carboxymethylenebutenolidase: K8B83_20660.
- 1-Hydroxymethylnaphthalene <=> 1-Naphthaldehyde. 1-Hydroxymethylnaphthalene + NAD+ <=> 1-Naphthaldehyde + NADH + H+ (R06917, EC 1.1.1.1). Catalysed by S-(hydroxymethyl)glutathione dehydrogenase / alcohol dehydrogenase: K8B83_02145; acetaldehyde dehydrogenase / alcohol dehydrogenase: adhE; alcohol dehydrogenase: yiaY.
- (2-Naphthyl)methanol <=> 2-Naphthaldehyde. (2-Naphthyl)methanol + NAD+ <=> 2-Naphthaldehyde + NADH + H+ (R06927, EC 1.1.1.1). Catalysed by S-(hydroxymethyl)glutathione dehydrogenase / alcohol dehydrogenase: K8B83_02145; acetaldehyde dehydrogenase / alcohol dehydrogenase: adhE; alcohol dehydrogenase: yiaY.
- 2-Phenylacetamide <=> Phenylacetic acid. 2-Phenylacetamide + H2O <=> Phenylacetic acid + Ammonia (R02540, EC 3.5.1.4). Catalysed by amidase: K8B83_18615.
- Benzamide <=> Benzoate. Benzamide + H2O <=> Benzoate + Ammonia (R05590, EC 3.5.1.4). Catalysed by amidase: K8B83_18615.
- Trinitrotoluene <=> 4-Hydroxylamino-2,6-dinitrotoluene. Trinitrotoluene + 2 NADPH + 2 H+ <=> 4-Hydroxylamino-2,6-dinitrotoluene + 2 NADP+ + H2O (R08014, EC 1.-.-.-). Catalysed by N-ethylmaleimide reductase: K8B83_08595, K8B83_12450.
- Trinitrotoluene <=> 4-Hydroxylamino-2,6-dinitrotoluene. Trinitrotoluene + 2 NADH + 2 H+ <=> 4-Hydroxylamino-2,6-dinitrotoluene + 2 NAD+ + H2O (R08017, EC 1.-.-.-). Catalysed by N-ethylmaleimide reductase: K8B83_08595, K8B83_12450.
- Trinitrotoluene <=> 2-Hydroxylamino-4,6-dinitrotoluene. Trinitrotoluene + 2 NADH + 2 H+ <=> 2-Hydroxylamino-4,6-dinitrotoluene + 2 NAD+ + H2O (R08042, EC 1.-.-.-). Catalysed by N-ethylmaleimide reductase: K8B83_08595, K8B83_12450.
- 5-Fluoromuconolactone <=> 2-Maleylacetate. 5-Fluoromuconolactone + H2O <=> 2-Maleylacetate + Hydrofluoric acid (R08120, EC 3.1.1.45). Catalysed by carboxymethylenebutenolidase: K8B83_20660.
- 4-Fluoromuconolactone <=> 2-Maleylacetate. 4-Fluoromuconolactone + H2O <=> 2-Maleylacetate + Hydrofluoric acid (R08121, EC 3.1.1.45). Catalysed by carboxymethylenebutenolidase: K8B83_20660.
- 2,3,5-Trichlorodienelactone <=> 2,3,5-Trichloromaleylacetate. 2,3,5-Trichlorodienelactone + H2O <=> 2,3,5-Trichloromaleylacetate (R09136, EC 3.1.1.45). Catalysed by carboxymethylenebutenolidase: K8B83_20660.
- 3-Chloro-2-methyldienelactone <=> 3-Chloro-2-methylmaleylacetate. 3-Chloro-2-methyldienelactone + H2O <=> 3-Chloro-2-methylmaleylacetate (R09220, EC 3.1.1.45). Catalysed by carboxymethylenebutenolidase: K8B83_20660.
- 2-Chloro-5-methyl-cis-dienelactone <=> 2-Chloro-5-methylmaleylacetate. 2-Chloro-5-methyl-cis-dienelactone + H2O <=> 2-Chloro-5-methylmaleylacetate (R09222, EC 3.1.1.45). Catalysed by carboxymethylenebutenolidase: K8B83_20660.
- 3,24-Dioxocholest-4-en-26-oyl-CoA <=> 3-Oxochol-4-en-24-oyl-CoA. 3,24-Dioxocholest-4-en-26-oyl-CoA + CoA <=> 3-Oxochol-4-en-24-oyl-CoA + Propanoyl-CoA (R13467, EC 2.3.1.16). Catalysed by acetyl-CoA acyltransferase: K8B83_12560, fadA, fadI.
- 3,22-Dioxochol-4-en-24-oyl-CoA <=> 3-Oxopregnene-20-carboxyl-CoA. 3,22-Dioxochol-4-en-24-oyl-CoA + CoA <=> 3-Oxopregnene-20-carboxyl-CoA + Acetyl-CoA (R13471, EC 2.3.1.16). Catalysed by acetyl-CoA acyltransferase: K8B83_12560, fadA, fadI.
- 3-[(3aS,4S,5R,7aS)-5-Hydroxy-7a-methyl-1-oxooctahydro-1H-inden-4-yl]-3-oxopropanoyl-CoA <=> (3aS,4S,5R,7aS)-5-Hydroxy-7a-methyl-1-oxooctahydro-1H-indene-4-carboxyl-CoA + Acetyl-CoA. 3-[(3aS,4S,5R,7aS)-5-Hydroxy-7a-methyl-1-oxooctahydro-1H-inden-4-yl]-3-oxopropanoyl-CoA + CoA <=> (3aS,4S,5R,7aS)-5-Hydroxy-7a-methyl-1-oxooctahydro-1H-indene-4-carboxyl-CoA + Acetyl-CoA (R13479, EC 2.3.1.16). Catalysed by acetyl-CoA acyltransferase: K8B83_12560, fadA, fadI.
- 9-Carboxy-6-methyl-3,7-dioxononanoyl-CoA <=> 7-Carboxy-4-methyl-5-oxoheptanoyl-CoA. 9-Carboxy-6-methyl-3,7-dioxononanoyl-CoA + CoA <=> 7-Carboxy-4-methyl-5-oxoheptanoyl-CoA + Acetyl-CoA (R13483, EC 2.3.1.16). Catalysed by acetyl-CoA acyltransferase: K8B83_12560, fadA, fadI.

Other genes on the map:
- fdx (K8B83_10785): ISC system 2Fe-2S type ferredoxin [K04755]
- K8B83_13155: cupin domain-containing protein [K26933; EC 4.2.99.25]
- K8B83_19180: cupin domain-containing protein [K26933; EC 4.2.99.25]

The pathway described above: Microbial metabolism in diverse environments - Shewanella inventionis
KEGG pathway sinv01120

Modules complete in this genome:
- Pentose phosphate pathway (Pentose phosphate cycle) (M00004)
- Pentose phosphate pathway, oxidative phase, glucose-6P => ribulose-5P (M00006)
- Pentose phosphate pathway, non-oxidative phase, fructose-6P => ribose-5P (M00007)
- Entner-Doudoroff pathway, glucose-6P => glyceraldehyde-3P + pyruvate (M00008)
- Assimilatory sulfate reduction, sulfate => H2S (M00176)
- Dissimilatory nitrate reduction, nitrate => ammonia (M00530)
- Phosphate acetyltransferase-acetate kinase pathway, acetyl-CoA => acetate (M00579)
- CAM (Crassulacean acid metabolism), dark (M00168)
- Methylcitrate cycle (M00982)

Related pathways:
- Glycolysis / Gluconeogenesis; Citrate cycle (TCA cycle); Pentose phosphate pathway; Fructose and mannose metabolism; Ascorbate and aldarate metabolism; Purine metabolism; Glycine, serine and threonine metabolism; Lysine biosynthesis; Lysine degradation; Tyrosine metabolism; Phenylalanine metabolism; Chlorocyclohexane and chlorobenzene degradation; Benzoate degradation; Fluorobenzoate degradation; Inositol phosphate metabolism; Pyruvate metabolism; Toluene degradation; Chloroalkane and chloroalkene degradation; Naphthalene degradation; Aminobenzoate degradation; Glyoxylate and dicarboxylate metabolism; Nitrotoluene degradation; Styrene degradation; Methane metabolism; Carbon fixation by Calvin cycle; Other carbon fixation pathways; Vitamin B6 metabolism; Nicotinate and nicotinamide metabolism; Pinene, camphor and geraniol degradation; Nitrogen metabolism; Sulfur metabolism; Caprolactam degradation
